One subsystem of AGORA2 Escherichia coli 97 0010, a genome-scale metabolic model of Escherichia coli 97 0010, version 2.01: 5 reactions and 3 genes.

reaction | equation | compartment | EC | gene rule | PMID
GD1b synthase | CMP-N-acetyl-beta-neuraminate(2-) + ganglioside GM1 ⇌ CMP + GD1b + H+ | cytosol | - | WP_000347215.1 or EC970010_RS02890 | -
GD2 synthase | N-Acetyl-D-galactosaminyl-1,4-beta-N-acetylneuraminyl-2,3-alpha-D- galactosyl-1,4-beta-D-glucosylceramide + CMP-N-acetyl-beta-neuraminate(2-) ⇌ CMP + GD2 + H+ | cytosol | - | WP_000347215.1 or EC970010_RS02890 | -
GQ1 synthase | CMP-N-acetyl-beta-neuraminate(2-) + GT1a ⇌ CMP + GQ1 + H+ | cytosol | - | EC970010_RS02890 or WP_000347215.1 | -
GT1b synthase | CMP-N-acetyl-beta-neuraminate(2-) + N-acetylneuraminosyl-D-galactosyl-N-acetyl-D-galactosaminyl-(N-acetylneuraminosyl)-D-galactosyl-D-glucosylceramide dianion ⇌ CMP + GT1b + H+ | cytosol | - | WP_000347215.1 or EC970010_RS02890 | -
Sialidase, Cytosol (Neu2) | GT1b + H2O → N-acetylneuraminate + GD1b | cytosol | - | WP_000871478.1 | -

Genes: WP_000347215.1, EC970010_RS02890, WP_000871478.1

Subsystem: O-glycan degradation